A KEGG organism pathway
Organism: Arthrobacter sp. Helios (Prokaryotes > Bacteria > Actinomycetota > Arthrobacter)
Genes are placed on KEGG's reference pathway by orthology. The organism may not use every step.
Only part of this genome's gene assignments is listed here.

Reactions
* Acrylamide => Acrylic acid. Acrylic acid + Ammonia <=> Acrylamide + H2O (R05551, EC 3.5.1.4). Catalysed by amidase: ArtHe_01320, ArtHe_15285.
* 2-Phenylacetamide => Phenylacetic acid. 2-Phenylacetamide + H2O <=> Phenylacetic acid + Ammonia (R02540, EC 3.5.1.4). Catalysed by amidase: ArtHe_01320, ArtHe_15285.

Name of this pathway: Styrene degradation - Arthrobacter sp. Helios
KEGG pathway artl00643
Class: Metabolism > Xenobiotics biodegradation and metabolism
